# Biosynthesis of cofactors - Yersinia enterocolitica WA (part 1 of 2)
KEGG pathway yew01240
Organism: Yersinia enterocolitica WA (Prokaryotes > Bacteria > Enterobacteria > Yersinia)
Genes are placed on KEGG's reference pathway by orthology. The organism may not use every step.
Class: Pathway map

Heme biosynthesis, plants and bacteria, glutamate => heme (module M00121, complete in this genome):
1) L-Glutamate => L-Glutamyl-tRNA(Glu). tRNA(Glu) + L-Glutamate + ATP <=> L-Glutamyl-tRNA(Glu) + Diphosphate + AMP (R05578, EC 6.1.1.17). Catalysed by glutamyl-tRNA synthetase: gltX (CH47_614).
2) L-Glutamyl-tRNA(Glu) => (S)-4-Amino-5-oxopentanoate. L-Glutamyl-tRNA(Glu) + NADPH + H+ <=> (S)-4-Amino-5-oxopentanoate + tRNA(Glu) + NADP+ (R04109, EC 1.2.1.70). Catalysed by glutamyl-tRNA reductase: hemA (CH47_1783).
3) (S)-4-Amino-5-oxopentanoate => 5-Aminolevulinate. 5-Aminolevulinate <=> (S)-4-Amino-5-oxopentanoate (R02272, EC 5.4.3.8). Catalysed by glutamate-1-semialdehyde 2,1-aminomutase: hemL (CH47_2751).
4) 5-Aminolevulinate => Porphobilinogen. 2 5-Aminolevulinate <=> Porphobilinogen + 2 H2O (R00036, EC 4.2.1.24). Catalysed by porphobilinogen synthase: CH47_3222.
5) Porphobilinogen => Hydroxymethylbilane. 4 Porphobilinogen + H2O <=> Hydroxymethylbilane + 4 Ammonia (R00084, EC 2.5.1.61). Catalysed by hydroxymethylbilane synthase: hemC (CH47_3295).
6) Hydroxymethylbilane => Uroporphyrinogen III. Hydroxymethylbilane <=> Uroporphyrinogen III + H2O (R03165, EC 4.2.1.75). Catalysed by uroporphyrinogen-III synthase: CH47_3296.
7) Uroporphyrinogen III => Coproporphyrinogen III. Uroporphyrinogen III <=> Coproporphyrinogen III + 4 CO2 (R03197, EC 4.1.1.37). Catalysed by uroporphyrinogen decarboxylase: hemE (CH47_3180).
8) Coproporphyrinogen III => Protoporphyrinogen IX. Coproporphyrinogen III + Oxygen <=> Protoporphyrinogen IX + 2 CO2 + 2 H2O (R03220, EC 1.3.3.3). Catalysed by coproporphyrinogen III oxidase: hemF (CH47_581). Alternatively: Coproporphyrinogen III + 2 S-Adenosyl-L-methionine <=> Protoporphyrinogen IX + 2 CO2 + 2 L-Methionine + 2 5'-Deoxyadenosine (R06895, EC 1.3.98.3). Catalysed by oxygen-independent coproporphyrinogen III oxidase: hemN (CH47_3483).
9) Protoporphyrinogen IX => Protoporphyrin. Protoporphyrinogen IX + 3 Quinone <=> Protoporphyrin + 3 Hydroquinone (R09489, EC 1.3.5.3). Catalysed by menaquinone-dependent protoporphyrinogen oxidase: hemG (CH47_3213).
10) Protoporphyrin => Heme. Protoporphyrin + Fe2+ <=> Heme + 2 H+ (R00310, EC 4.98.1.1). Catalysed by protoporphyrin/coproporphyrin ferrochelatase: hemH (CH47_2463).

Cobalamin biosynthesis, cobyrinate a,c-diamide => cobalamin (module M00122, complete in this genome):
1) Cob(II)yrinate a,c diamide => Adenosyl cobyrinate a,c diamide. 2 ATP + 2 Cob(II)yrinate a,c diamide + [Reduced NADPH---hemoprotein reductase] <=> 2 Triphosphate + 2 Adenosyl cobyrinate a,c diamide + [Oxidized NADPH---hemoprotein reductase] (R12184, EC 2.5.1.17). Catalysed by cob(I)alamin adenosyltransferase: cobO (CH47_1637), cobO (CH47_3696).
2) Adenosyl cobyrinate a,c diamide => Adenosyl cobyrinate hexaamide. Adenosyl cobyrinate a,c diamide + 4 L-Glutamine + 4 ATP + 4 H2O <=> Adenosyl cobyrinate hexaamide + 4 L-Glutamate + 4 Orthophosphate + 4 ADP (R05225, EC 6.3.5.10). Catalysed by adenosylcobyric acid synthase: cobQ (CH47_2058).
3) Adenosyl cobyrinate hexaamide => Adenosyl cobinamide. ATP + Adenosyl cobyrinate hexaamide + (R)-1-Aminopropan-2-ol <=> ADP + Orthophosphate + Adenosyl cobinamide (R07302, EC 6.3.1.10). Catalysed by adenosylcobinamide-phosphate synthase: cobD (CH47_2073).
4) Adenosyl cobinamide => Adenosyl cobinamide phosphate. Adenosyl cobinamide + ATP <=> Adenosyl cobinamide phosphate + ADP (R05221, EC 2.7.1.156). Catalysed by adenosylcobinamide kinase / adenosylcobinamide-phosphate guanylyltransferase: cobU (CH47_2057). Alternatively: Adenosyl cobinamide + GTP <=> Adenosyl cobinamide phosphate + GDP (R06558, EC 2.7.1.156). Catalysed by adenosylcobinamide kinase / adenosylcobinamide-phosphate guanylyltransferase: cobU.
Alternative to steps 3-4: Adenosyl cobyrinate hexaamide => Adenosyl cobinamide phosphate. Adenosyl cobyrinate hexaamide + D-1-Aminopropan-2-ol O-phosphate + ATP <=> Adenosyl cobinamide phosphate + ADP + Orthophosphate (R06529, EC 6.3.1.10). Catalysed by adenosylcobinamide-phosphate synthase: cobD.
5) Adenosyl cobinamide phosphate => Adenosine-GDP-cobinamide. Adenosyl cobinamide phosphate + GTP <=> Adenosine-GDP-cobinamide + Diphosphate (R05222, EC 2.7.7.62). Catalysed by adenosylcobinamide kinase / adenosylcobinamide-phosphate guanylyltransferase: cobU.
6) New starting compound: Dimethylbenzimidazole => N1-(5-Phospho-alpha-D-ribosyl)-5,6-dimethylbenzimidazole. Nicotinate D-ribonucleotide + Dimethylbenzimidazole <=> Nicotinate + N1-(5-Phospho-alpha-D-ribosyl)-5,6-dimethylbenzimidazole + H+ (R04148, EC 2.4.2.21). Catalysed by nicotinate-nucleotide--dimethylbenzimidazole phosphoribosyltransferase: cobT (CH47_2054).
7) N1-(5-Phospho-alpha-D-ribosyl)-5,6-dimethylbenzimidazole => alpha-Ribazole. N1-(5-Phospho-alpha-D-ribosyl)-5,6-dimethylbenzimidazole + H2O <=> alpha-Ribazole + Orthophosphate (R04594, EC 3.1.3.73). Catalysed by alpha-ribazole phosphatase: cobC (CH47_2055).
8) Adenosine-GDP-cobinamide + alpha-Ribazole => Cobamide coenzyme. Cobamide coenzyme + GMP <=> Adenosine-GDP-cobinamide + alpha-Ribazole (R05223, EC 2.7.8.26). Catalysed by adenosylcobinamide-GDP ribazoletransferase: cobS (CH47_2056).

Riboflavin biosynthesis, plants and bacteria, GTP => riboflavin/FMN/FAD (module M00125, complete in this genome):
1) GTP => 2,5-Diamino-6-(5-phospho-D-ribosylamino)pyrimidin-4(3H)-one. GTP + 4 H2O <=> Formate + 2,5-Diamino-6-(5-phospho-D-ribosylamino)pyrimidin-4(3H)-one + 2 Orthophosphate (R00425, EC 3.5.4.25). Catalysed by GTP cyclohydrolase II: ribA (CH47_1403).
2) 2,5-Diamino-6-(5-phospho-D-ribosylamino)pyrimidin-4(3H)-one => 5-Amino-6-(5'-phosphoribosylamino)uracil. 2,5-Diamino-6-(5-phospho-D-ribosylamino)pyrimidin-4(3H)-one + H2O <=> 5-Amino-6-(5'-phosphoribosylamino)uracil + Ammonia (R03459, EC 3.5.4.26). Catalysed by diaminohydroxyphosphoribosylaminopyrimidine deaminase / 5-amino-6-(5-phosphoribosylamino)uracil reductase: ribD (CH47_2533).
3) 5-Amino-6-(5'-phosphoribosylamino)uracil => 5-Amino-6-(5'-phospho-D-ribitylamino)uracil. 5-Amino-6-(5'-phospho-D-ribitylamino)uracil + NADP+ <=> 5-Amino-6-(5'-phosphoribosylamino)uracil + NADPH + H+ (R03458, EC 1.1.1.193). Catalysed by diaminohydroxyphosphoribosylaminopyrimidine deaminase / 5-amino-6-(5-phosphoribosylamino)uracil reductase: ribD.
4) 5-Amino-6-(5'-phospho-D-ribitylamino)uracil => 5-Amino-6-(1-D-ribitylamino)uracil. 5-Amino-6-(5'-phospho-D-ribitylamino)uracil + H2O <=> 5-Amino-6-(1-D-ribitylamino)uracil + Orthophosphate (R07280, EC 3.1.3.104). Catalysed by FMN hydrolase / 5-amino-6-(5-phospho-D-ribitylamino)uracil phosphatase: ybjI (CH47_1860); FMN hydrolase / 5-amino-6-(5-phospho-D-ribitylamino)uracil phosphatase: CH47_3288.
5) New starting compound: D-Ribulose 5-phosphate => L-3,4-Dihydroxybutan-2-one 4-phosphate. D-Ribulose 5-phosphate <=> L-3,4-Dihydroxybutan-2-one 4-phosphate + Formate (R07281, EC 4.1.99.12). Catalysed by 3,4-dihydroxy 2-butanone 4-phosphate synthase: ribB (CH47_4130).
6) 5-Amino-6-(1-D-ribitylamino)uracil + L-3,4-Dihydroxybutan-2-one 4-phosphate => 6,7-Dimethyl-8-(D-ribityl)lumazine. 5-Amino-6-(1-D-ribitylamino)uracil + L-3,4-Dihydroxybutan-2-one 4-phosphate <=> 6,7-Dimethyl-8-(D-ribityl)lumazine + 2 H2O + Orthophosphate (R04457, EC 2.5.1.78). Catalysed by 6,7-dimethyl-8-ribityllumazine synthase: ribH (CH47_2532).
7) 6,7-Dimethyl-8-(D-ribityl)lumazine => Riboflavin. 2 6,7-Dimethyl-8-(D-ribityl)lumazine <=> Riboflavin + 5-Amino-6-(1-D-ribitylamino)uracil (R00066, EC 2.5.1.9). Catalysed by riboflavin synthase: ribE (CH47_1595).
8) Riboflavin => FMN. ATP + Riboflavin <=> ADP + FMN (R00549, EC 2.7.1.26). Catalysed by riboflavin kinase / FMN adenylyltransferase: ribF (CH47_2866).
9) FMN => FAD. ATP + FMN <=> Diphosphate + FAD (R00161, EC 2.7.7.2). Catalysed by riboflavin kinase / FMN adenylyltransferase: ribF.

Menaquinone biosynthesis, chorismate (+ polyprenyl-PP) => menaquinol (module M00116, complete in this genome):
1) Chorismate <=> Isochorismate (R01717, EC 5.4.4.2). Catalysed by menaquinone-specific isochorismate synthase: menF (CH47_793).
2) Isochorismate => 2-Succinyl-5-enolpyruvyl-6-hydroxy-3-cyclohexene-1-carboxylate. Isochorismate + 2-Oxoglutarate <=> 2-Succinyl-5-enolpyruvyl-6-hydroxy-3-cyclohexene-1-carboxylate + CO2 (R08165, EC 2.2.1.9). Catalysed by 2-succinyl-5-enolpyruvyl-6-hydroxy-3-cyclohexene-1-carboxylate synthase: menD (CH47_794).
3) 2-Succinyl-5-enolpyruvyl-6-hydroxy-3-cyclohexene-1-carboxylate => (1R,6R)-6-Hydroxy-2-succinylcyclohexa-2,4-diene-1-carboxylate. 2-Succinyl-5-enolpyruvyl-6-hydroxy-3-cyclohexene-1-carboxylate <=> (1R,6R)-6-Hydroxy-2-succinylcyclohexa-2,4-diene-1-carboxylate + Pyruvate (R08166, EC 4.2.99.20). Catalysed by 2-succinyl-6-hydroxy-2,4-cyclohexadiene-1-carboxylate synthase: menH (CH47_795).
4) (1R,6R)-6-Hydroxy-2-succinylcyclohexa-2,4-diene-1-carboxylate => 2-Succinylbenzoate. 2-Succinylbenzoate + H2O <=> (1R,6R)-6-Hydroxy-2-succinylcyclohexa-2,4-diene-1-carboxylate (R04031, EC 4.2.1.113). Catalysed by o-succinylbenzoate synthase: menC (CH47_797).
5) 2-Succinylbenzoate => 2-Succinylbenzoyl-CoA. ATP + 2-Succinylbenzoate + CoA <=> AMP + Diphosphate + 2-Succinylbenzoyl-CoA (R04030, EC 6.2.1.26). Catalysed by o-succinylbenzoate---CoA ligase: menE (CH47_798).
6) 2-Succinylbenzoyl-CoA => 1,4-Dihydroxy-2-naphthoyl-CoA. 2-Succinylbenzoyl-CoA <=> 1,4-Dihydroxy-2-naphthoyl-CoA + H2O (R07263, EC 4.1.3.36). Catalysed by naphthoate synthase: menB (CH47_796).
7) 1,4-Dihydroxy-2-naphthoyl-CoA => 1,4-Dihydroxy-2-naphthoate. 1,4-Dihydroxy-2-naphthoyl-CoA + H2O <=> 1,4-Dihydroxy-2-naphthoate + CoA (R07262, EC 3.1.2.28). Catalysed by 1,4-dihydroxy-2-naphthoyl-CoA hydrolase: ydiI (CH47_1609).
8) 1,4-Dihydroxy-2-naphthoate + all-trans-Polyprenyl diphosphate => Demethylmenaquinol. all-trans-Polyprenyl diphosphate + 1,4-Dihydroxy-2-naphthoate <=> Demethylmenaquinol + Diphosphate + CO2 (R10757, EC 2.5.1.74). Catalysed by 1,4-dihydroxy-2-naphthoate polyprenyltransferase: menA (CH47_3395).
9) Demethylmenaquinol => Menaquinol. Demethylmenaquinol + S-Adenosyl-L-methionine <=> Menaquinol + S-Adenosyl-L-homocysteine (R09736, EC 2.1.1.163). Catalysed by demethylmenaquinone methyltransferase / 2-methoxy-6-polyprenyl-1,4-benzoquinol methylase: ubiE (CH47_3229).

Ubiquinone biosynthesis, prokaryotes, chorismate (+ polyprenyl-PP) => ubiquinol (module M00117, complete in this genome):
1) Chorismate <=> 4-Hydroxybenzoate. 4-Hydroxybenzoate + Pyruvate <=> Chorismate (R01302, EC 4.1.3.40). Catalysed by chorismate lyase: ubiC (CH47_3875).
2) 4-Hydroxybenzoate + all-trans-Polyprenyl diphosphate => 4-Hydroxy-3-polyprenylbenzoate. all-trans-Polyprenyl diphosphate + 4-Hydroxybenzoate <=> 4-Hydroxy-3-polyprenylbenzoate + Diphosphate (R05000, EC 2.5.1.39). Catalysed by 4-hydroxybenzoate polyprenyltransferase: ubiA (CH47_3876).
3) 4-Hydroxy-3-polyprenylbenzoate => 2-Polyprenylphenol. 2-Polyprenylphenol + CO2 <=> 4-Hydroxy-3-polyprenylbenzoate (R04985, EC 4.1.1.98). Catalysed by 4-hydroxy-3-polyprenylbenzoate decarboxylase: ubiD (CH47_3220); flavin prenyltransferase: CH47_734.
4) 2-Polyprenylphenol => 2-Polyprenyl-6-hydroxyphenol. 2-Polyprenylphenol + NADPH + H+ + Oxygen <=> 2-Polyprenyl-6-hydroxyphenol + NADP+ + H2O (R08768, EC 1.14.13.240). Catalysed by 2-polyprenylphenol 6-hydroxylase: CH47_157.
5) 2-Polyprenyl-6-hydroxyphenol => 2-Polyprenyl-6-methoxyphenol. 2-Polyprenyl-6-hydroxyphenol + S-Adenosyl-L-methionine <=> 2-Polyprenyl-6-methoxyphenol + S-Adenosyl-L-homocysteine (R08769, EC 2.1.1.222). Catalysed by 2-polyprenyl-6-hydroxyphenyl methylase / 3-demethylubiquinone-9 3-methyltransferase: ubiG (CH47_810).
6) 2-Polyprenyl-6-methoxyphenol => 2-Methoxy-6-all-trans-polyprenyl-1,4-benzoquinol. 2-Polyprenyl-6-methoxyphenol + Oxygen <=> 2-Methoxy-6-all-trans-polyprenyl-1,4-benzoquinol + H2O (R12658, EC 1.14.13.-). Catalysed by 2-octaprenyl-6-methoxyphenol hydroxylase: ubiH (CH47_156).
7) 2-Methoxy-6-all-trans-polyprenyl-1,4-benzoquinol => 5-Methoxy-2-methyl-3-(all-trans-polyprenyl)benzene-1,4-diol. S-Adenosyl-L-methionine + 2-Methoxy-6-all-trans-polyprenyl-1,4-benzoquinol <=> S-Adenosyl-L-homocysteine + 5-Methoxy-2-methyl-3-(all-trans-polyprenyl)benzene-1,4-diol (R09737, EC 2.1.1.201). Catalysed by demethylmenaquinone methyltransferase / 2-methoxy-6-polyprenyl-1,4-benzoquinol methylase: ubiE.
8) 5-Methoxy-2-methyl-3-(all-trans-polyprenyl)benzene-1,4-diol => 3-Demethylubiquinol. 5-Methoxy-2-methyl-3-(all-trans-polyprenyl)benzene-1,4-diol + Reduced acceptor + Oxygen <=> 3-Demethylubiquinol + Acceptor + H2O (R12067, EC 1.14.99.60). Catalysed by 3-demethoxyubiquinol 3-hydroxylase: ubiF (CH47_2352).
9) 3-Demethylubiquinol => Ubiquinol. S-Adenosyl-L-methionine + 3-Demethylubiquinol <=> S-Adenosyl-L-homocysteine + Ubiquinol (R12657, EC 2.1.1.64). Catalysed by 2-polyprenyl-6-hydroxyphenyl methylase / 3-demethylubiquinone-9 3-methyltransferase: ubiG.

Tetrahydrofolate biosynthesis, GTP => THF (module M00126, complete in this genome):
1) GTP => Formamidopyrimidine nucleoside triphosphate. GTP + H2O <=> Formamidopyrimidine nucleoside triphosphate (R00428, EC 3.5.4.16). Catalysed by GTP cyclohydrolase IA: folE (CH47_2169).
2) Formamidopyrimidine nucleoside triphosphate => 2,5-Diaminopyrimidine nucleoside triphosphate. Formamidopyrimidine nucleoside triphosphate + H2O <=> 2,5-Diaminopyrimidine nucleoside triphosphate + Formate (R05046, EC 3.5.4.16). Catalysed by GTP cyclohydrolase IA: folE.
3) 2,5-Diaminopyrimidine nucleoside triphosphate <=> 2,5-Diamino-6-(5'-triphosphoryl-3',4'-trihydroxy-2'-oxopentyl)-amino-4-oxopyrimidine (R05048, EC 3.5.4.16). Catalysed by GTP cyclohydrolase IA: folE.
4) 2,5-Diamino-6-(5'-triphosphoryl-3',4'-trihydroxy-2'-oxopentyl)-amino-4-oxopyrimidine => 7,8-Dihydroneopterin 3'-triphosphate. 7,8-Dihydroneopterin 3'-triphosphate + H2O <=> 2,5-Diamino-6-(5'-triphosphoryl-3',4'-trihydroxy-2'-oxopentyl)-amino-4-oxopyrimidine (R04639, EC 3.5.4.16). Catalysed by GTP cyclohydrolase IA: folE.
5) 7,8-Dihydroneopterin 3'-triphosphate => Dihydroneopterin phosphate. 7,8-Dihydroneopterin 3'-triphosphate + H2O <=> Dihydroneopterin phosphate + Diphosphate (R04638, EC 3.6.1.67). Catalysed by dihydroneopterin triphosphate diphosphatase: nudB (CH47_1749).
6) Dihydroneopterin phosphate => 7,8-Dihydroneopterin. Reaction R04621. No gene is listed for this step.
Alternative to steps 5-6: 7,8-Dihydroneopterin 3'-triphosphate => 7,8-Dihydroneopterin. 7,8-Dihydroneopterin 3'-triphosphate + 3 H2O <=> 7,8-Dihydroneopterin + 3 Orthophosphate (R04620, EC 3.1.3.1). Catalysed by alkaline phosphatase: phoA (CH47_1503).
7) 7,8-Dihydroneopterin => 6-(Hydroxymethyl)-7,8-dihydropterin. 7,8-Dihydroneopterin <=> Glycolaldehyde + 6-(Hydroxymethyl)-7,8-dihydropterin (R03504, EC 4.1.2.25). Catalysed by 7,8-dihydroneopterin aldolase/epimerase/oxygenase: folB (CH47_4121).
8) 6-(Hydroxymethyl)-7,8-dihydropterin => 6-Hydroxymethyl-7,8-dihydropterin diphosphate. ATP + 6-(Hydroxymethyl)-7,8-dihydropterin <=> AMP + 6-Hydroxymethyl-7,8-dihydropterin diphosphate (R03503, EC 2.7.6.3). Catalysed by 2-amino-4-hydroxy-6-hydroxymethyldihydropteridine diphosphokinase: folK (CH47_2764).
9) From the product of step 7: 6-(Hydroxymethyl)-7,8-dihydropterin => Dihydropteroate. 6-(Hydroxymethyl)-7,8-dihydropterin + 4-Aminobenzoate <=> Dihydropteroate + H2O (R03066, EC 2.5.1.15). Catalysed by dihydropteroate synthase: folP (CH47_3046).
10) From the product of step 8: 6-Hydroxymethyl-7,8-dihydropterin diphosphate => Dihydropteroate. 6-Hydroxymethyl-7,8-dihydropterin diphosphate + 4-Aminobenzoate <=> Diphosphate + Dihydropteroate (R03067, EC 2.5.1.15). Catalysed by dihydropteroate synthase: folP.
11) Dihydropteroate => Dihydrofolate. ATP + Dihydropteroate + L-Glutamate <=> ADP + Orthophosphate + Dihydrofolate (R02237, EC 6.3.2.12, 6.3.2.17). Catalysed by dihydrofolate synthase / folylpolyglutamate synthase: folC (CH47_730).
12) Dihydrofolate <=> Tetrahydrofolate. Tetrahydrofolate + NAD+ <=> Dihydrofolate + NADH + H+ (R00936, EC 1.5.1.3). Catalysed by dihydrofolate reductase: folA (CH47_2855). Alternatively: Tetrahydrofolate + NADP+ <=> Dihydrofolate + NADPH + H+ (R00939, EC 1.5.1.3). Catalysed by dihydrofolate reductase: folA.

Thiamine biosynthesis, prokaryotes, AIR (+ DXP/tyrosine) => TMP/TPP (module M00127, complete in this genome):
1) Sulfur-carrier protein => Adenylyl-[sulfur-carrier protein]. Sulfur-carrier protein + ATP <=> Adenylyl-[sulfur-carrier protein] + Diphosphate (R07459, EC 2.7.7.73). Catalysed by sulfur carrier protein ThiS adenylyltransferase: CH47_3185.
2) Adenylyl-[sulfur-carrier protein] => Thiocarboxy-[sulfur-carrier protein]. [Enzyme]-S-sulfanylcysteine + Adenylyl-[sulfur-carrier protein] + Reduced acceptor <=> AMP + Thiocarboxy-[sulfur-carrier protein] + [Enzyme]-cysteine + Acceptor (R07461, EC 2.8.1.4). Catalysed by tRNA uracil 4-sulfurtransferase: thiI (CH47_2525).
3) New starting compound: L-Tyrosine => Iminoglycine. L-Tyrosine + S-Adenosyl-L-methionine + Reduced acceptor <=> Iminoglycine + 4-Cresol + 5'-Deoxyadenosine + L-Methionine + Acceptor (R10246, EC 4.1.99.19). Catalysed by 2-iminoacetate synthase: thiH (CH47_3188).
4) 1-Deoxy-D-xylulose 5-phosphate + Iminoglycine + Thiocarboxy-[sulfur-carrier protein] => 2-[(2R,5Z)-2-Carboxy-4-methylthiazol-5(2H)-ylidene]ethyl phosphate. 1-Deoxy-D-xylulose 5-phosphate + Iminoglycine + Thiocarboxy-[sulfur-carrier protein] <=> 2-[(2R,5Z)-2-Carboxy-4-methylthiazol-5(2H)-ylidene]ethyl phosphate + Sulfur-carrier protein + 2 H2O (R10247, EC 2.8.1.10). Catalysed by thiazole synthase: thiG (CH47_3187).
5) 2-[(2R,5Z)-2-Carboxy-4-methylthiazol-5(2H)-ylidene]ethyl phosphate => 2-(2-Carboxy-4-methylthiazol-5-yl)ethyl phosphate. Reaction R09977. No gene is listed for this step.
6) New starting compound: Aminoimidazole ribotide => 4-Amino-2-methyl-5-(phosphooxymethyl)pyrimidine. Aminoimidazole ribotide + S-Adenosyl-L-methionine <=> 4-Amino-2-methyl-5-(phosphooxymethyl)pyrimidine + 5'-Deoxyadenosine + L-Methionine + Formate + CO (R03472, EC 4.1.99.17). Catalysed by phosphomethylpyrimidine synthase: thiC (CH47_3183).
7) 4-Amino-2-methyl-5-(phosphooxymethyl)pyrimidine => 4-Amino-5-hydroxymethyl-2-methylpyrimidine diphosphate. ATP + 4-Amino-2-methyl-5-(phosphooxymethyl)pyrimidine <=> ADP + 4-Amino-5-hydroxymethyl-2-methylpyrimidine diphosphate (R04509, EC 2.7.4.7). Catalysed by hydroxymethylpyrimidine/phosphomethylpyrimidine kinase: thiD (CH47_504).
8) 4-Amino-5-hydroxymethyl-2-methylpyrimidine diphosphate + 2-(2-Carboxy-4-methylthiazol-5-yl)ethyl phosphate => Thiamin monophosphate. 4-Amino-5-hydroxymethyl-2-methylpyrimidine diphosphate + 2-(2-Carboxy-4-methylthiazol-5-yl)ethyl phosphate <=> Thiamin monophosphate + Diphosphate + CO2 (R10712, EC 2.5.1.3). Catalysed by thiamine-phosphate pyrophosphorylase: thiE (CH47_3184).
9) Thiamin monophosphate => Thiamin diphosphate. ATP + Thiamin monophosphate <=> ADP + Thiamin diphosphate (R00617, EC 2.7.4.16). Catalysed by thiamine-monophosphate kinase: thiL (CH47_2530).

Siroheme biosynthesis, glutamyl-tRNA => siroheme (module M00846, complete in this genome):
1) L-Glutamyl-tRNA(Glu) => (S)-4-Amino-5-oxopentanoate. Reaction R04109 (hemA), as in step 2 of module M00121.
2) (S)-4-Amino-5-oxopentanoate => 5-Aminolevulinate. Reaction R02272 (hemL), as in step 3 of module M00121.
3) 5-Aminolevulinate => Porphobilinogen. Reaction R00036 (CH47_3222), as in step 4 of module M00121.
4) Porphobilinogen => Hydroxymethylbilane. Reaction R00084 (hemC), as in step 5 of module M00121.
5) Hydroxymethylbilane => Uroporphyrinogen III. Reaction R03165 (CH47_3296), as in step 6 of module M00121.
6) Uroporphyrinogen III => Precorrin 2. 2 S-Adenosyl-L-methionine + Uroporphyrinogen III <=> 2 S-Adenosyl-L-homocysteine + Precorrin 2 (R03194, EC 2.1.1.107). Catalysed by uroporphyrin-III C-methyltransferase / precorrin-2 dehydrogenase / sirohydrochlorin ferrochelatase: cobA (CH47_2725), cysG (CH47_3764); uroporphyrin-III C-methyltransferase: cobA (CH47_2097), cobA (CH47_3693); uroporphyrin-III C-methyltransferase: CH47_3297.
7) Precorrin 2 => Sirohydrochlorin. Precorrin 2 + NAD+ <=> Sirohydrochlorin + NADH + H+ (R03947, EC 1.3.1.76). Catalysed by uroporphyrin-III C-methyltransferase / precorrin-2 dehydrogenase / sirohydrochlorin ferrochelatase: cobA, cysG.
8) Sirohydrochlorin => Siroheme. Siroheme + 2 H+ <=> Fe2+ + Sirohydrochlorin (R02864, EC 4.99.1.4). Catalysed by uroporphyrin-III C-methyltransferase / precorrin-2 dehydrogenase / sirohydrochlorin ferrochelatase: cobA, cysG.

Ubiquinone biosynthesis, O2-independent, prokaryotes, chorismate (+ polyprenyl-PP) => ubiquinol (module M00989, complete in this genome):
1) Chorismate <=> 4-Hydroxybenzoate. Reaction R01302 (ubiC), as in step 1 of module M00117.
2) 4-Hydroxybenzoate + all-trans-Polyprenyl diphosphate => 4-Hydroxy-3-polyprenylbenzoate. Reaction R05000 (ubiA), as in step 2 of module M00117.
3) 4-Hydroxy-3-polyprenylbenzoate => 2-Polyprenylphenol. Reaction R04985 (ubiD, CH47_734), as in step 3 of module M00117.
4) 2-Polyprenylphenol => 2-Polyprenyl-6-hydroxyphenol. 2-Polyprenylphenol + Prephenate + Acceptor <=> 2-Polyprenyl-6-hydroxyphenol + Phenylpyruvate + CO2 + Reduced acceptor (R13439, EC 1.97.1.15). Catalysed by 2-(all-trans-polyprenyl)phenol 6-hydroxylase (prephenate) UbiU: CH47_3023; 2-(all-trans-polyprenyl)phenol 6-hydroxylase (prephenate) UbiV: CH47_3024.
5) 2-Polyprenyl-6-hydroxyphenol => 2-Polyprenyl-6-methoxyphenol. Reaction R08769 (ubiG), as in step 5 of module M00117.
6) 2-Polyprenyl-6-methoxyphenol => 2-Methoxy-6-all-trans-polyprenyl-1,4-benzoquinol. 2-Polyprenyl-6-methoxyphenol + Prephenate + Acceptor <=> 2-Methoxy-6-all-trans-polyprenyl-1,4-benzoquinol + Phenylpyruvate + CO2 + Reduced acceptor (R13440, EC 1.97.1.15). Catalysed by 2-(all-trans-polyprenyl)phenol 6-hydroxylase (prephenate) UbiU: CH47_3023; 2-(all-trans-polyprenyl)phenol 6-hydroxylase (prephenate) UbiV: CH47_3024.
7) 2-Methoxy-6-all-trans-polyprenyl-1,4-benzoquinol => 5-Methoxy-2-methyl-3-(all-trans-polyprenyl)benzene-1,4-diol. Reaction R09737 (ubiE), as in step 7 of module M00117.
8) 5-Methoxy-2-methyl-3-(all-trans-polyprenyl)benzene-1,4-diol => 3-Demethylubiquinol. 5-Methoxy-2-methyl-3-(all-trans-polyprenyl)benzene-1,4-diol + Prephenate + Acceptor <=> 3-Demethylubiquinol + Phenylpyruvate + CO2 + Reduced acceptor (R13441, EC 1.97.1.15). Catalysed by 2-(all-trans-polyprenyl)phenol 6-hydroxylase (prephenate) UbiU: CH47_3023; 2-(all-trans-polyprenyl)phenol 6-hydroxylase (prephenate) UbiV: CH47_3024.
9) 3-Demethylubiquinol => Ubiquinol. Reaction R12657 (ubiG), as in step 9 of module M00117.

Pyridoxal phosphate biosynthesis, erythrose-4P => pyridoxal-P (module M00124, complete in this genome):
1) D-Erythrose 4-phosphate <=> 4-Phospho-D-erythronate. D-Erythrose 4-phosphate + NAD+ + H2O <=> 4-Phospho-D-erythronate + NADH + H+ (R01825, EC 1.2.1.72). Catalysed by D-erythrose 4-phosphate dehydrogenase: epd (CH47_143).
2) 4-Phospho-D-erythronate <=> 2-Oxo-3-hydroxy-4-phosphobutanoate. 4-Phospho-D-erythronate + NAD+ <=> 2-Oxo-3-hydroxy-4-phosphobutanoate + NADH + H+ (R04210, EC 1.1.1.290). Catalysed by erythronate-4-phosphate dehydrogenase: pdxB (CH47_724).
3) 2-Oxo-3-hydroxy-4-phosphobutanoate <=> O-Phospho-4-hydroxy-L-threonine. O-Phospho-4-hydroxy-L-threonine + 2-Oxoglutarate <=> 2-Oxo-3-hydroxy-4-phosphobutanoate + L-Glutamate (R05085, EC 2.6.1.52). Catalysed by phosphoserine aminotransferase: serC (CH47_986).
4) O-Phospho-4-hydroxy-L-threonine => 2-Amino-3-oxo-4-phosphonooxybutyrate. O-Phospho-4-hydroxy-L-threonine + NAD+ <=> 2-Amino-3-oxo-4-phosphonooxybutyrate + NADH + H+ (R05681, EC 1.1.1.262). Catalysed by 4-hydroxythreonine-4-phosphate dehydrogenase: pdxA (CH47_2851).
5) 2-Amino-3-oxo-4-phosphonooxybutyrate => 3-Amino-2-oxopropyl phosphate. 2-Amino-3-oxo-4-phosphonooxybutyrate <=> 3-Amino-2-oxopropyl phosphate + CO2 (R07406, EC 1.1.1.262). Catalysed by 4-hydroxythreonine-4-phosphate dehydrogenase: pdxA.
6) 3-Amino-2-oxopropyl phosphate => Pyridoxine phosphate. 3-Amino-2-oxopropyl phosphate + 1-Deoxy-D-xylulose 5-phosphate <=> Pyridoxine phosphate + Orthophosphate + 2 H2O (R05838, EC 2.6.99.2). Catalysed by pyridoxine 5-phosphate synthase: pdxJ (CH47_435).
7) Pyridoxine phosphate => Pyridoxal phosphate. Pyridoxine phosphate + Oxygen <=> Hydrogen peroxide + Pyridoxal phosphate (R00278, EC 1.4.3.5). Catalysed by pyridoxamine 5'-phosphate oxidase: pdxH (CH47_1572).

De novo pyrimidine biosynthesis, glutamine (+ PRPP) => UMP (module M00051, complete in this genome):
1) L-Glutamine => Carbamoyl phosphate. 2 ATP + L-Glutamine + HCO3- + H2O <=> 2 ADP + Orthophosphate + L-Glutamate + Carbamoyl phosphate (R00575, EC 6.3.5.5). Catalysed by carbamoyl-phosphate synthase large subunit: carB (CH47_2859); carbamoyl-phosphate synthase small subunit: carA (CH47_2860).
2) Carbamoyl phosphate => N-Carbamoyl-L-aspartate. Carbamoyl phosphate + L-Aspartate <=> Orthophosphate + N-Carbamoyl-L-aspartate (R01397, EC 2.1.3.2). Catalysed by aspartate carbamoyltransferase catalytic subunit: pyrB (CH47_4028); aspartate carbamoyltransferase regulatory subunit: pyrI (CH47_4027).
3) N-Carbamoyl-L-aspartate => (S)-Dihydroorotate. (S)-Dihydroorotate + H2O <=> N-Carbamoyl-L-aspartate (R01993, EC 3.5.2.3). Catalysed by dihydroorotase: pyrC (CH47_1071), CH47_4012.
4) (S)-Dihydroorotate => Orotate. (S)-Dihydroorotate + Quinone <=> Orotate + Hydroquinone (R01868, EC 1.3.5.2). Catalysed by dihydroorotate dehydrogenase: pyrD (CH47_1015).
5) Orotate + 5-Phospho-alpha-D-ribose 1-diphosphate => Orotidine 5'-phosphate. Orotidine 5'-phosphate + Diphosphate <=> Orotate + 5-Phospho-alpha-D-ribose 1-diphosphate (R01870, EC 2.4.2.10). Catalysed by orotate phosphoribosyltransferase: pyrE (CH47_3437).
6) Orotidine 5'-phosphate => UMP. Orotidine 5'-phosphate <=> UMP + CO2 (R00965, EC 4.1.1.23). Catalysed by orotidine-5'-phosphate decarboxylase: pyrF (CH47_1410).

Pyrimidine ribonucleotide biosynthesis, UMP => UDP/UTP,CDP/CTP (module M00052, complete in this genome):
1) UMP <=> UDP. ATP + UMP <=> ADP + UDP (R00158, EC 2.7.4.22). Catalysed by uridylate kinase: pyrH (CH47_261).
